bin31.mdl (vicru93/Community-scale-metabolic-modelling-in-AD): Glycerophospholipid metabolism
Organism: an organism or community that the file does not name
22 reactions and 8 genes.
The model file names no subsystems; reactions are grouped by the subsystem or pathway that their identifiers have in BiGG, VMH, KEGG or MetaCyc, so a group may be only a fragment of its pathway.

- H2O + Glycerophosphoglycerol => H+ + Glycerol-3-phosphate + Glycerol in the cytosol. Glycerophosphodiester phosphodiesterase (Glycerophosphoglycerol) (EC 3.1.4.46), encoded by bin31_IDBA_re-assembly_contigs.fa_assembly.RAST.CDS.976 and bin31_IDBA_re-assembly_contigs.fa_assembly.RAST.CDS.976_mRNA. Rhea 29908; MetaNetX MNXR100413.
- Glycerol-3-phosphate + CDP-1,2-dihexadecanoylglycerol <=> CMP + Phosphatidylglycerophosphate dihexadecanoyl in the cytosol. Phosphatidylglycerol synthase (n-C16:0) (EC 2.7.8.5), encoded by bin31_IDBA_re-assembly_contigs.fa_assembly.RAST.CDS.572_mRNA and bin31_IDBA_re-assembly_contigs.fa_assembly.RAST.CDS.572. MetaNetX MNXR102592.
- Glycerol-3-phosphate + CDP-1,2-dioctadec-11-enoylglycerol <=> CMP + Phosphatidylglycerophosphate dioctadec-11-enoyl in the cytosol. Phosphatidylglycerol synthase (n-C18:1) (EC 2.7.8.5), encoded by bin31_IDBA_re-assembly_contigs.fa_assembly.RAST.CDS.572_mRNA and bin31_IDBA_re-assembly_contigs.fa_assembly.RAST.CDS.572. MetaNetX MNXR135940.
- Glycerol-3-phosphate + Dodecanoyl-ACP => ACP + 1-dodecanoyl-sn-glycerol 3-phosphate in the cytosol. glycerol-3-phosphate acyltransferase (C12:0) (EC 2.3.1.15), encoded by bin31_IDBA_re-assembly_contigs.fa_assembly.RAST.CDS.571_mRNA and bin31_IDBA_re-assembly_contigs.fa_assembly.RAST.CDS.571. MetaNetX MNXR135825.
- Glycerol-3-phosphate + CDP-1,2-dioctadecanoylglycerol <=> CMP + Phosphatidylglycerophosphate dioctadecanoyl in the cytosol. Phosphatidylglycerol synthase (n-C18:0) (EC 2.7.8.5), encoded by bin31_IDBA_re-assembly_contigs.fa_assembly.RAST.CDS.572_mRNA and bin31_IDBA_re-assembly_contigs.fa_assembly.RAST.CDS.572. MetaNetX MNXR102595.
- H2O + Phosphatidylglycerophosphate dioctadecanoyl => Phosphate + H+ + Phosphatidylglycerol dioctadecanoyl in the cytosol. phosphatidylglycerol phosphate phosphatase (n-C18:0) (EC 3.1.3.27), no gene assigned. MetaNetX MNXR102566.
- Glycerol-3-phosphate + CDP-1,2-ditetradec-7-enoylglycerol <=> CMP + Phosphatidylglycerophosphate ditetradec-7-enoyl in the cytosol. Phosphatidylglycerol synthase (n-C14:1) (EC 2.7.8.5), encoded by bin31_IDBA_re-assembly_contigs.fa_assembly.RAST.CDS.572_mRNA and bin31_IDBA_re-assembly_contigs.fa_assembly.RAST.CDS.572. MetaNetX MNXR135939.
- H2O + Glycerophosphoserine <=> L-Serine + H+ + Glycerol-3-phosphate in the cytosol. Glycerophosphodiester phosphodiesterase (Glycerophosphoserine) (EC 3.1.4.46), encoded by bin31_IDBA_re-assembly_contigs.fa_assembly.RAST.CDS.976 and bin31_IDBA_re-assembly_contigs.fa_assembly.RAST.CDS.976_mRNA. Rhea 29876; MetaNetX MNXR100412.
- L-Serine + CDP-1,2-dioctadecanoylglycerol => CMP + 2 H+ + phosphatidylserine dioctadecanoyl in the cytosol. Phosphatidylserine syntase (n-C18:0) (EC 2.7.8.8), no gene assigned. MetaNetX MNXR103271.
- phosphatidylserine dioctadecanoyl + 2 H+ => CO2 + phosphatidylethanolamine dioctadecanoyl in the cytosol. Phosphatidylserine decarboxylase (n-C18:0) (EC 4.1.1.65), no gene assigned. MetaNetX MNXR103234.
- 2 H+ + Glycerol-3-phosphate + Tetradecenoyl-ACP => ACP + 1-tetradec-7-enoyl-sn-glycerol 3-phosphate in the cytosol. glycerol-3-phosphate acyltransferase (C14:1) (EC 2.3.1.15), encoded by bin31_IDBA_re-assembly_contigs.fa_assembly.RAST.CDS.571_mRNA and bin31_IDBA_re-assembly_contigs.fa_assembly.RAST.CDS.571. MetaNetX MNXR135826.
- Glycerol-3-phosphate + CDP-1,2-ditetradecanoylglycerol <=> CMP + Phosphatidylglycerophosphate ditetradecanoyl in the cytosol. Phosphatidylglycerol synthase (n-C14:0) (EC 2.7.8.5), encoded by bin31_IDBA_re-assembly_contigs.fa_assembly.RAST.CDS.572_mRNA and bin31_IDBA_re-assembly_contigs.fa_assembly.RAST.CDS.572. MetaNetX MNXR135938.
- 2 H+ + Glycerol-3-phosphate + Palmitoyl-ACP => ACP + 1-hexadecanoyl-sn-glycerol 3-phosphate in the cytosol. glycerol-3-phosphate acyltransferase (C16:0) (EC 2.3.1.15), encoded by bin31_IDBA_re-assembly_contigs.fa_assembly.RAST.CDS.571_mRNA and bin31_IDBA_re-assembly_contigs.fa_assembly.RAST.CDS.571. MetaNetX MNXR135827.
- Glycerol-3-phosphate + CDP-1,2-didodecanoylglycerol <=> CMP + Phosphatidylglycerophosphate didodecanoyl in the cytosol. Phosphatidylglycerol synthase (n-C12:0) (EC 2.7.8.5), encoded by bin31_IDBA_re-assembly_contigs.fa_assembly.RAST.CDS.572_mRNA and bin31_IDBA_re-assembly_contigs.fa_assembly.RAST.CDS.572. MetaNetX MNXR135937.
- Glycerol-3-phosphate + CDP-1,2-dihexadec-9-enoylglycerol <=> CMP + Phosphatidylglycerophosphate dihexadec-9-enoyl in the cytosol. Phosphatidylglycerol synthase (n-C16:1) (EC 2.7.8.5), encoded by bin31_IDBA_re-assembly_contigs.fa_assembly.RAST.CDS.572_mRNA and bin31_IDBA_re-assembly_contigs.fa_assembly.RAST.CDS.572. MetaNetX MNXR102594.
- H+ + Glycerol-3-phosphate + Octadecanoyl-ACP => 1-octadecanoyl-sn-glycerol 3-phosphate + ACP in the cytosol. glycerol-3-phosphate acyltransferase (C18:0) (EC 2.3.1.15), no gene assigned. MetaNetX MNXR135829.
- 2 H+ + Octadecanoyl-ACP + 1-octadecanoyl-sn-glycerol 3-phosphate => ACP + 1,2-dioctadecanoyl-sn-glycerol 3-phosphate in the cytosol. 1-octadecanoyl-sn-glycerol 3-phosphate O-acyltransferase (n-C18:0) (EC 2.3.1.51), no gene assigned. MetaNetX MNXR135728.
- 1,2-dioctadecanoyl-sn-glycerol 3-phosphate + CTP => PPi + H+ + CDP-1,2-dioctadecanoylglycerol in the cytosol. CDP-diacylglycerol synthetase (n-C18:0) (EC 2.7.7.41), no gene assigned. MetaNetX MNXR97160.
- H2O + Glycerophosphocholine => H+ + Glycerol-3-phosphate + Choline in the cytosol. sn-Glycero-3-phosphocholine glycerophosphohydrolase (EC 3.1.4.2, 3.1.4.46), encoded by bin31_IDBA_re-assembly_contigs.fa_assembly.RAST.CDS.976 and bin31_IDBA_re-assembly_contigs.fa_assembly.RAST.CDS.976_mRNA. Rhea 16062, 16064; KEGG R01030; MetaNetX MNXR141159, MNXR100410.
- H2O + Glycerophosphoethanolamine => H+ + Glycerol-3-phosphate + Aminoethanol in the cytosol. sn-Glycero-3-phosphoethanolamine glycerophosphohydrolase (EC 3.1.4.2, 3.1.4.46), encoded by bin31_IDBA_re-assembly_contigs.fa_assembly.RAST.CDS.976 and bin31_IDBA_re-assembly_contigs.fa_assembly.RAST.CDS.976_mRNA. Rhea 29322; KEGG R01470; MetaNetX MNXR100411, MNXR141883.
- NAD + DL-Glyceryl 1-phosphate <=> NADH + H+ + Glycerone-phosphate in the cytosol. sn-Glycerol-1-phosphate:NAD 2-oxidoreductase (EC 1.1.1.261), encoded by bin31_IDBA_re-assembly_contigs.fa_assembly.RAST.CDS.1252 and bin31_IDBA_re-assembly_contigs.fa_assembly.RAST.CDS.1252_mRNA. Rhea 21415; KEGG R05679; MetaNetX MNXR109759.
- NADPH + H+ + Glycerone-phosphate => NADP + Glycerol-3-phosphate in the cytosol. sn-Glycerol-3-phosphate:NADP+ 2-oxidoreductase (EC 1.1.1.94), no gene assigned. Rhea 11098, 11094; KEGG R00844; MetaNetX MNXR99877.